Stanieria-Cyanosphaera (paromita98/RECONSTRUCTION-OF-GENOME-SCALE-METABOLIC-MODEL): gamma-resorcylate degradation I
Organism: Stanieria cyanosphaera
3 reactions and 2 genes.

- H+ + NADH + Maleylacetate → NAD + 3-Oxoadipate in the cytosol. 3-oxoadipate:NAD+ oxidoreductase (EC 1.3.1.32), encoded by NC_019748_1_2866264_2867790 or NC_019748_1_561529_562899. KEGG R02988; MetaNetX MNXR107871.
- H+ + NADPH + Maleylacetate → NADP + 3-Oxoadipate in the cytosol. 3-oxoadipate:NADP+ oxidoreductase (EC 1.3.1.32), encoded by NC_019748_1_2866264_2867790 or NC_019748_1_561529_562899. KEGG R02989; MetaNetX MNXR107872.
- H+ + NADH + 5-Methylmaleylacetate → NAD + 2-Methyl-3-oxoadipate in the cytosol. maleylacetate reductase (EC 1.3.1.32), encoded by NC_019748_1_2866264_2867790 or NC_019748_1_561529_562899.